Cardiolipin Biosynthesis CL(18:0/22:5(7Z,10Z,13Z,16Z,19Z)/14:0/22:5(7Z,10Z,13Z,16Z,19Z)) (SMP0651360)

Organism: Rattus norvegicus
Category: Metabolite Pathway / Metabolic

Description:
Cardiolipin (CL) is an important component of the inner mitochondrial membrane where it constitutes about 20% of the total lipid composition. It is essential for the optimal function of numerous enzymes that are involved in mitochondrial energy metabolism (Wikipedia). Cardiolipin biosynthesis occurs mainly in the mitochondria, but there also exists an alternative synthesis route for CDP-diacylglycerol that takes place in the endoplasmic reticulum. This second route may supplement this pathway. All membrane-localized enzymes are coloured dark green in the image. First, dihydroxyacetone phosphate (or glycerone phosphate) from glycolysis is used by the cytosolic enzyme glycerol-3-phosphate dehydrogenase [NAD(+)] to synthesize sn-glycerol 3-phosphate. Second, the mitochondrial outer membrane enzyme glycerol-3-phosphate acyltransferase esterifies an acyl-group to the sn-1 position of sn-glycerol 3-phosphate to form 1-acyl-sn-glycerol 3-phosphate (lysophosphatidic acid or LPA). Third, the enzyme 1-acyl-sn-glycerol-3-phosphate acyltransferase converts LPA into phosphatidic acid (PA or 1,2-diacyl-sn-glycerol 3-phosphate) by esterifying an acyl-group to the sn-2 position of the glycerol backbone. PA is then transferred to the inner mitochondrial membrane to continue cardiolipin synthesis. Fourth, magnesium-dependent phosphatidate cytidylyltransferase catalyzes the conversion of PA into CDP-diacylglycerol. Fifth, CDP-diacylglycerol--glycerol-3-phosphate 3-phosphatidyltransferase synthesizes phosphatidylglycerophosphate (PGP). Sixth, phosphatidylglycerophosphatase and protein-tyrosine phosphatase dephosphorylates PGP to form phosphatidylglycerol (PG). Last, cardiolipin synthase catalyzes the synthesis of cardiolipin by transferring a phosphatidyl group from a second CDP-diacylglycerol to PG. It requires a divalent metal cation cofactor.

References:
PMID 15057822, PMID 22673903, PMID 15489334, PMID 15632090